ecModel_batch (SysBioChalmers/EnzymeConstrained_humanModels): Transport reactions (part 9 of 15)
Organism: Homo sapiens
3361 reactions and 357 genes.

reaction | equation | compartment | EC | gene rule | PMID
BTNt3ile: Biotin Transport via Sodium Symport | ATP [cytosol] + biotin [extracellular] + H2O [cytosol] + 2 Na+ [extracellular] => ADP [cytosol] + biotin [cytosol] + H+ [cytosol] + 2 Na+ [cytosol] + Pi [cytosol] | several | - | SLC5A6 | -
PNTOt5le: Pantothenate Sodium Symporter Ii | ATP [cytosol] + H2O [cytosol] + 2 Na+ [extracellular] + pantothenate [extracellular] => ADP [cytosol] + H+ [cytosol] + 2 Na+ [cytosol] + pantothenate [cytosol] + Pi [cytosol] | several | - | SLC5A6 | -
q10tm: Transport of Ubiquinone into Mitochondria | ubiquinone [cytosol] => ubiquinone [mitochondria] | several | - | - | -
PSHSABCtc: Phosphatidylserine Transport by ABCa1 | ATP [cytosol] + H2O [cytosol] + PS-LD pool [cytosol] => ADP [cytosol] + H+ [cytosol] + Pi [cytosol] + PS-LD pool [extracellular] | several | - | ABCA1 | -
PCRNte: Transport of O-Propanoylcarnitine | Na+ [cytosol] + O-propanoylcarnitine [cytosol] => Na+ [extracellular] + O-propanoylcarnitine [extracellular] | several | - | SLC22A5 | -
LNELDCCRNte: Transport of 6Z,9Z-Octadecadienoylcarnitine | (6Z,9Z)-octadecadienoylcarnitine [cytosol] + Na+ [cytosol] => Na+ [extracellular] + (6Z,9Z)-octadecadienoylcarnitine [extracellular] | several | - | SLC22A5 | -
ODECRNte: Transport of L-Oleoylcarnitine | Na+ [cytosol] + octadecenoylcarnitine(5) [cytosol] => Na+ [extracellular] + octadecenoylcarnitine(5) [extracellular] | several | - | SLC22A5 | -
STCRNte: Transport of O-Octadecanoyl-R-Carnitine | Na+ [cytosol] + stearoylcarnitine [cytosol] => Na+ [extracellular] + stearoylcarnitine [extracellular] | several | - | SLC22A5 | -
PMTCRNte: Transport of L-Palmitoylcarnitine | L-palmitoylcarnitine [cytosol] + Na+ [cytosol] => Na+ [extracellular] + L-palmitoylcarnitine [extracellular] | several | - | SLC22A5 | -
HDCECRNte: Transport of Palmitoleoyl-Carnitine | Na+ [cytosol] + palmitoleoyl-carnitine [cytosol] => Na+ [extracellular] + palmitoleoyl-carnitine [extracellular] | several | - | SLC22A5 | -
AMETt: Transport of S-Adenosyl-L-Methionine, Paracellular Transport | SAM [cytosol] => SAM [extracellular] | several | 3.1.1.4 | - | -
PCRESOLup: P-Cresol Uptake into the Liver | P-Cresol [extracellular] => P-Cresol [cytosol] | several | - | - | -
XOL7AH3ATP: Transport of 5Beta-Cholestane-3Alpha, 7Alpha, 26-Triol, Active Transport | 5beta-cholestane-3alpha,7alpha,26-triol [cytosol] + ATP [cytosol] + H2O [cytosol] => ADP [cytosol] + H+ [cytosol] + Pi [cytosol] + 5beta-cholestane-3alpha,7alpha,26-triol [extracellular] | several | - | ABCC3 | -
7KILTCHOLATP: Transport of 7-Ketolithocholate, Active Transport | ATP [cytosol] + H2O [cytosol] + 7-Ketolithocholate [cytosol] => ADP [cytosol] + H+ [cytosol] + Pi [cytosol] + 7-Ketolithocholate [extracellular] | several | - | ABCC3 | -
12HPETUPKt: Transport of 12-Hydroperoxyeicosa-5, 8, 10, 14-Tetraenoate, by Diffusion | 12(S)-HPETE [extracellular] => 12(S)-HPETE [cytosol] | several | - | - | -
SPHMYLN_HsATPte: Extracellular Transport of Sphingomyeline, Active Transport | ATP [cytosol] + H2O [cytosol] + SM pool [cytosol] => ADP [cytosol] + H+ [cytosol] + Pi [cytosol] + SM pool [extracellular] | several | 3.6.3.44 | ABCC1 | -
SELMETHte: Transport in via Sodium Symport into Extracellular Space | Na+ [extracellular] + selenomethionine [extracellular] => Na+ [cytosol] + selenomethionine [cytosol] | several | - | SLC38A1 or SLC38A2 or SLC22A5 or SLC6A14 | -
CE7085te: Transport (ATP-Dependent) into Extracellular Space | 5(S)-HEPE [cytosol] + ATP [cytosol] + H2O [cytosol] => ADP [cytosol] + H+ [cytosol] + Pi [cytosol] + 5(S)-HEPE [extracellular] | several | - | ABCC1 or ABCC4 | -
CE7096te: Transport (ATP-Dependent) into Extracellular Space | 5,15-DiHETE [cytosol] + ATP [cytosol] + H2O [cytosol] => ADP [cytosol] + H+ [cytosol] + Pi [cytosol] + 5,15-DiHETE [extracellular] | several | 3.6.3.44 | ABCC1 or ABCC4 | -
CE4877te: Transport (ATP-Dependent) into Extracellular Space | 15-deoxy-prostaglandin J2 [cytosol] + ATP [cytosol] + H2O [cytosol] => ADP [cytosol] + H+ [cytosol] + Pi [cytosol] + 15-deoxy-prostaglandin J2 [extracellular] | several | - | ABCC1 or ABCC4 | -
CE1447te: Transport (ATP-Dependent) into Extracellular Space | 11-dehydro-thromboxane B2 [cytosol] + ATP [cytosol] + H2O [cytosol] => ADP [cytosol] + H+ [cytosol] + Pi [cytosol] + 11-dehydro-thromboxane B2 [extracellular] | several | 3.6.3.44 | ABCC1 or ABCC4 | -
HDD2CRNte2: Uptake via Octn2 Transporter into Extracellular Space | Na+ [extracellular] + hexadecenoylcarnitine(9) [extracellular] => hexadecenoylcarnitine(9) [cytosol] + Na+ [cytosol] | several | - | SLC1A5 or SLC22A5 | -
1A25DHVITD3te: Transport As Vitamin D | calcitriol [extracellular] => calcitriol [cytosol] | several | - | SCARB1 | -
HMR_2127: HMR 2127 | calcitriol [cytosol] => calcitriol [mitochondria] | several | - | - | -
HMR_2127_REV: (reversible) | calcitriol [mitochondria] => calcitriol [cytosol] | several | - | - | -
HMR_2141No1: (No1) | calcitriol [mitochondria] + H+ [mitochondria] + NADPH [mitochondria] + O2 [mitochondria] + 0.039683 prot_Q07973 [extracellular] => calcitetrol [mitochondria] + H2O [mitochondria] + NADP+ [mitochondria] | several | - | CYP24A1 | -
ANDRSTANDRtr: Transport of 5Alpha-Androstane-3, 17-Dione, Endoplasmatic Reticulum | 5alpha-androstane-3,17-dione [endoplasmic reticulum] + ATP [cytosol] + H2O [cytosol] => 5alpha-androstane-3,17-dione [cytosol] + ADP [cytosol] + H+ [cytosol] + Pi [cytosol] | several | - | - | -
XOL24OHtr: Transport of (24S)-24-Hydroxycholesterol, Endoplasmatic Reticulum, within Lipoproteins | 24-hydroxycholesterol [endoplasmic reticulum] => 24-hydroxycholesterol [cytosol] | several | - | - | -
DOPA4GLCURt: Dopamine 4-O-Glucuronide Transport | ATP [cytosol] + H2O [cytosol] + Dopamine-4-O-Glucuronide [cytosol] => ADP [cytosol] + H+ [cytosol] + Pi [cytosol] + Dopamine-4-O-Glucuronide [extracellular] | several | 3.6.3.44 | ABCC1 | -
DOPA3GLCURt: Dopamine 3-O-Glucuronide Transport | ATP [cytosol] + H2O [cytosol] + Dopamine-3-O-Glucuronide [cytosol] => ADP [cytosol] + H+ [cytosol] + Pi [cytosol] + Dopamine-3-O-Glucuronide [extracellular] | several | 3.6.3.44 | ABCC1 | -
CE5026t: Transport of 5-S-Glutathionyl-L-Dopa | 5-S-glutathionyl-L-dopa [cytosol] + ATP [cytosol] + H2O [cytosol] => ADP [cytosol] + H+ [cytosol] + Pi [cytosol] + 5-S-glutathionyl-L-dopa [extracellular] | several | 3.6.3.44 | RALBP1 or ABCC1 | -
CE5025t: Transport of 5-S-Glutathionyl-Dopamine | 5-S-glutathionyl-dopamine [cytosol] + ATP [cytosol] + H2O [cytosol] => ADP [cytosol] + H+ [cytosol] + Pi [cytosol] + 5-S-glutathionyl-dopamine [extracellular] | several | 3.6.3.44 | RALBP1 or ABCC1 | -
GA1tl: Ganglioside Ga1 (Asialo Gm1) Endocytosis | GA1 [extracellular] => GA1 [lysosome] | several | - | - | -
GALGLUSIDEtg2: Lactosylceramide Endocytosis | Galactosyl Glucosyl Ceramide [extracellular] => Galactosyl Glucosyl Ceramide [Golgi apparatus] | several | - | - | -
GD3tg: Ganglioside Gd3 Endocytosis | GD3 [extracellular] => GD3 [Golgi apparatus] | several | - | - | -
GM1tl: Ganglioside Gm1 Endocytosis | Ganglioside Gm1 [extracellular] => Ganglioside Gm1 [lysosome] | several | - | - | -
DHCRMtg: Dihydroceramide Transport, Golgi Apparatus | dihydroceramide pool [cytosol] => dihydroceramide pool [Golgi apparatus] | several | - | - | -
DHCRMter: Dihydroceramide Transport, Endoplasmatic Reticulum | dihydroceramide pool [cytosol] => dihydroceramide pool [endoplasmic reticulum] | several | - | - | -
ATPtg: ADP/ATP Transporter, Golgi | ADP [Golgi apparatus] + ATP [cytosol] => ADP [cytosol] + ATP [Golgi apparatus] | several | - | - | -
GD3tlc: Transport of Gd3, Lysosomal | GD3 [lysosome] => GD3 [cytosol] | several | - | - | -
CA24Gte: Glucuronidated bile acid excretion (CA-24G) | ATP [cytosol] + H2O [cytosol] + Cholic acid-24glucuronide, CA-24G [cytosol] => ADP [cytosol] + H+ [cytosol] + Pi [cytosol] + Cholic acid-24glucuronide, CA-24G [extracellular] | several | - | ABCC3 or ABCG2 | -
CDCA24Gte: Glucuronidated bile acid excretion (CDCA-24G) | ATP [cytosol] + H2O [cytosol] + Chenodeoxycholic acid-24glucuronide, CDCA-24G [cytosol] => ADP [cytosol] + H+ [cytosol] + Pi [cytosol] + Chenodeoxycholic acid-24glucuronide, CDCA-24G [extracellular] | several | - | ABCC3 or ABCG2 | -
CDCA3Gte: Glucuronidated bile acid excretion (CDCA-3G) | ATP [cytosol] + H2O [cytosol] + Chenodeoxycholic acid-3glucuronide, CDCA-3G [cytosol] => ADP [cytosol] + H+ [cytosol] + Pi [cytosol] + Chenodeoxycholic acid-3glucuronide, CDCA-3G [extracellular] | several | - | ABCC3 or ABCG2 | -
DCA24Gte: Glucuronidated bile acid excretion (DCA-24g) | ATP [cytosol] + H2O [cytosol] + Deoxycholic acid-24glucuronide, CDA-24G [cytosol] => ADP [cytosol] + H+ [cytosol] + Pi [cytosol] + Deoxycholic acid-24glucuronide, CDA-24G [extracellular] | several | - | ABCC3 or ABCG2 | -
DCA3Gte: Glucuronidated bile acid excretion (DCA-3G) | ATP [cytosol] + H2O [cytosol] + Deoxycholic acid-3glucuronide, CDA-3G [cytosol] => ADP [cytosol] + H+ [cytosol] + Pi [cytosol] + Deoxycholic acid-3glucuronide, CDA-3G [extracellular] | several | - | ABCC3 or ABCG2 | -
HCA24Gte: Glucuronidated bile acid excretion (HCA-24G) | ATP [cytosol] + H2O [cytosol] + Hyocholic acid-24glucuronide, HCA-24G [cytosol] => ADP [cytosol] + H+ [cytosol] + Pi [cytosol] + Hyocholic acid-24glucuronide, HCA-24G [extracellular] | several | - | ABCC3 or ABCG2 | -
HCA6Gte: Glucuronidated bile acid excretion (HCA-6G) | ATP [cytosol] + H2O [cytosol] + Hyocholic acid-6glucuronide, HCA-6G [cytosol] => ADP [cytosol] + H+ [cytosol] + Pi [cytosol] + Hyocholic acid-6glucuronide, HCA-6G [extracellular] | several | - | ABCC3 or ABCG2 | -
HDCA24Gte: Glucuronidated bile acid excretion (HDCA-24G) | ATP [cytosol] + H2O [cytosol] + Hyodeoxycholic acid-24glucuronide, HDCA-24G [cytosol] => ADP [cytosol] + H+ [cytosol] + Pi [cytosol] + Hyodeoxycholic acid-24glucuronide, HDCA-24G [extracellular] | several | - | ABCC3 or ABCG2 | -
HDCA6Gte: Glucuronidated bile acid excretion (HDCA-6G) | ATP [cytosol] + H2O [cytosol] + Hyodeoxycholic acid-6glucuronide, HDCA-6G [cytosol] => ADP [cytosol] + H+ [cytosol] + Pi [cytosol] + Hyodeoxycholic acid-6glucuronide, HDCA-6G [extracellular] | several | - | ABCC3 or ABCG2 | -
LCA24Gte: Glucuronidated bile acid excretion (LCA-24G) | ATP [cytosol] + H2O [cytosol] + Lithocholic acid-24glucuronide, CDCA-24G [cytosol] => ADP [cytosol] + H+ [cytosol] + Pi [cytosol] + Lithocholic acid-24glucuronide, CDCA-24G [extracellular] | several | - | ABCC3 or ABCG2 | -
LCA3Gte: Glucuronidated bile acid excretion (LCA-3G) | ATP [cytosol] + H2O [cytosol] + Lithocholic acid-3glucuronide, CDCA-3G [cytosol] => ADP [cytosol] + H+ [cytosol] + Pi [cytosol] + Lithocholic acid-3glucuronide, CDCA-3G [extracellular] | several | - | ABCC3 or ABCG2 | -
Htmi | H+ [inner mitochondria] => H+ [mitochondria] | several | - | SLC25A14 or SLC25A27 or UCP2 | -
HMR_10004 | fatty acid-LD-PE pool [cytosol] => fatty acid-LD-PE pool [extracellular] | several | - | - | -
HMR_10021 | heparan sulfate [Golgi apparatus] => heparan sulfate [cytosol] | several | - | - | -
HMR_10023 | biomass [cytosol] => biomass [extracellular] | several | - | - | -
HMR_4898 | O2 [cytosol] => O2 [mitochondria] | several | - | - | -
HMR_4874 | NH3 [cytosol] => NH3 [mitochondria] | several | - | - | -
HMR_5116 | phenylalanine [mitochondria] + H+ [inner mitochondria] => H+ [mitochondria] + phenylalanine [cytosol] | several | - | - | -
HMR_4922 | CO2 [cytosol] => CO2 [mitochondria] | several | - | - | -
HMR_4900 | O2 [cytosol] => O2 [peroxisome] | several | - | - | -
HMR_4924 | CO2 [cytosol] => CO2 [peroxisome] | several | - | - | -
HMR_1095: HMR 1095 | H+ [cytosol] => H+ [nucleus] | several | - | - | -
HMR_7793 | H+ [cytosol] => H+ [Golgi apparatus] | several | - | - | -
HMR_4873_REV: (reversible) | NH3 [extracellular] => NH3 [cytosol] | several | - | RHAG | -
HMR_4896_REV: (reversible) | O2 [extracellular] => O2 [cytosol] | several | - | - | -
HMR_4919_REV: (reversible) | CO2 [extracellular] => CO2 [cytosol] | several | - | - | -
HMR_5303_REV: (reversible) | ATP [extracellular] => ATP [cytosol] | several | - | - | -
HMR_4914_REV: (reversible) | CoA [mitochondria] => CoA [cytosol] | several | - | SLC25A16 | -
HMR_6328_REV: (reversible) | ADP [mitochondria] + ATP [cytosol] => ADP [cytosol] + ATP [mitochondria] | several | - | SLC25A5 or SLC25A4 or ENSG00000169100 | -
HMR_7769_REV: (reversible) | SAH [mitochondria] + SAM [cytosol] => SAH [cytosol] + SAM [mitochondria] | several | - | SLC25A26 | -
HMR_4277_REV: (reversible) | NH3 [nucleus] => NH3 [cytosol] | several | - | - | -
HMR_7765_REV: (reversible) | SAM [nucleus] => SAM [cytosol] | several | - | - | -
HMR_7767_REV: (reversible) | SAH [nucleus] => SAH [cytosol] | several | - | - | -
HMR_7792_REV: (reversible) | GTP [nucleus] => GTP [cytosol] | several | - | - | -
HMR_7711_REV: (reversible) | AMP [lysosome] => AMP [cytosol] | several | - | - | -
HMR_7720_REV: (reversible) | CMP [lysosome] => CMP [cytosol] | several | - | - | -
HMR_7730_REV: (reversible) | CoA [lysosome] => CoA [cytosol] | several | - | - | -
HMR_7762_REV: (reversible) | H2O2 [lysosome] => H2O2 [cytosol] | several | - | - | -
HMR_4892_REV: (reversible) | H2O [Golgi apparatus] => H2O [cytosol] | several | - | - | -
HMR_7743_REV: (reversible) | GDP [Golgi apparatus] + H+ [Golgi apparatus] => GDP [cytosol] + H+ [cytosol] | several | - | KPNA6 or XPO7 or XPO6 | -
HMR_4894_REV: (reversible) | O2 [endoplasmic reticulum] => O2 [cytosol] | several | - | - | -
NAt_REV: Sodium Transport (Uniport) (reversible) | Na+ [cytosol] => Na+ [extracellular] | several | - | SLC5A3 | -
NAt5_REV: Sodium/Ammonium Proton Antiporter (reversible) | Na+ [extracellular] + NH4+ [cytosol] => Na+ [cytosol] + NH4+ [extracellular] | several | - | SLC9A1 | -
PIter_REV: Phosphate Transport, Endoplasmic Reticulum (reversible) | Pi [cytosol] => Pi [endoplasmic reticulum] | several | - | SLC37A4 | -
PIt8_REV: Phosphate Transport In/Out via Na+ Symporter (reversible) | 1.5 Na+ [cytosol] + Pi [cytosol] => 1.5 Na+ [extracellular] + Pi [extracellular] | several | - | SLC20A1 or SLC20A2 | -
q10tm_REV: Transport of Ubiquinone into Mitochondria (reversible) | ubiquinone [mitochondria] => ubiquinone [cytosol] | several | - | - | -
AMETt_REV: Transport of S-Adenosyl-L-Methionine, Paracellular Transport (reversible) | SAM [extracellular] => SAM [cytosol] | several | 3.1.1.4 | - | -
HMR_4898_REV: (reversible) | O2 [mitochondria] => O2 [cytosol] | several | - | - | -
HMR_4874_REV: (reversible) | NH3 [mitochondria] => NH3 [cytosol] | several | - | - | -
HMR_4922_REV: (reversible) | CO2 [mitochondria] => CO2 [cytosol] | several | - | - | -
HMR_4900_REV: (reversible) | O2 [peroxisome] => O2 [cytosol] | several | - | - | -
HMR_4924_REV: (reversible) | CO2 [peroxisome] => CO2 [cytosol] | several | - | - | -
HMR_1095_REV: (reversible) | H+ [nucleus] => H+ [cytosol] | several | - | - | -
HMR_7793_REV: (reversible) | H+ [Golgi apparatus] => H+ [cytosol] | several | - | - | -
HMR_1665No1: (No1) | cholate [peroxisome] + 0.00023148 prot_O14975 [extracellular] => cholate [cytosol] | several | - | SLC27A2 | -
HMR_1849 | 2 ATP [cytosol] + cholate [cytosol] + 2 H2O [cytosol] => 2 ADP [cytosol] + cholate [extracellular] + 2 Pi [cytosol] | several | - | ABCC3 | -
HMR_8658 | ATP [cytosol] + cholate [cytosol] + H2O [cytosol] => ADP [cytosol] + cholate [extracellular] + Pi [cytosol] | several | - | ABCC3 | -
CHOLATEt3: ABC Bile Acid Transporter | ATP [cytosol] + cholate [cytosol] + H2O [cytosol] => ADP [cytosol] + cholate [extracellular] + H+ [cytosol] + Pi [cytosol] | several | 2.7.7.15 | ABCC3 | -
HMR_1666No1: (No1) | cholate [mitochondria] + 0.00023148 prot_O14975 [extracellular] => cholate [cytosol] | several | - | SLC27A2 | -
HMR_4271No1: (No1) | NADH [mitochondria] + NADP+ [mitochondria] + H+ [inner mitochondria] + 3.4e-06 prot_Q13423 [extracellular] => H+ [mitochondria] + NAD+ [mitochondria] + NADPH [mitochondria] | several | - | NNT | -
arm_HMR_0006: (arm) | VLDL => pmet_HMR_0006 | extracellular | - | MGLL or ABHD12 or SDC1 or HSPG2 or ABHD6 or GPIHBP1 | -
HMR_0006No1: (No1) | 0.00024582 prot_Q99685 + pmet_HMR_0006 => 10385 TAG-VLDL pool + VLDL remnant | extracellular | - | MGLL | -
HMR_5241 | VLDL remnant [extracellular] => VLDL remnant [lysosome] | several | - | LDLR | -
HMR_0006No2: (No2) | 0.00024582 prot_Q8N2K0 + pmet_HMR_0006 => 10385 TAG-VLDL pool + VLDL remnant | extracellular | - | ABHD12 | -
HMR_0006No3: (No3) | 0.00024582 prot_P18827 + pmet_HMR_0006 => 10385 TAG-VLDL pool + VLDL remnant | extracellular | - | SDC1 | -
HMR_0006No4: (No4) | 0.00024582 prot_P98160 + pmet_HMR_0006 => 10385 TAG-VLDL pool + VLDL remnant | extracellular | - | HSPG2 | -
HMR_0006No5: (No5) | 0.00024582 prot_Q9BV23 + pmet_HMR_0006 => 10385 TAG-VLDL pool + VLDL remnant | extracellular | - | ABHD6 | -
HMR_0006No6: (No6) | 0.00024582 prot_Q8IV16 + pmet_HMR_0006 => 10385 TAG-VLDL pool + VLDL remnant | extracellular | - | GPIHBP1 | -
HMR_5005No1: (No1) | bilirubin [extracellular] + Na+ [extracellular] + 0.00055006 prot_P00450 [extracellular] => bilirubin [cytosol] + Na+ [cytosol] | several | - | CP | -
HMR_5004No1: (No1) | bilirubin [cytosol] + Na+ [cytosol] + 0.00055006 prot_P00450 [extracellular] => bilirubin [endoplasmic reticulum] + Na+ [endoplasmic reticulum] | several | - | CP | -
HMR_5004_REVNo1: (reversible) (No1) | bilirubin [endoplasmic reticulum] + Na+ [endoplasmic reticulum] + 0.00055006 prot_P00450 [extracellular] => bilirubin [cytosol] + Na+ [cytosol] | several | - | CP | -
arm_HMR_6512: (arm) | FAD => pmet_HMR_6512 | cytosol | - | MTREX or PHPT1 or MTMR1 or PLPP1 or TRNT1 or MTMR2 or SGPP1 or MTMR6 or PLPP2 or PLPP3 | -
HMR_6512No1: (No1) | pmet_HMR_6512 [cytosol] + 1.2513e-05 prot_P42285 [extracellular] => FAD [extracellular] | several | - | MTREX | -
HMR_6512No2: (No2) | 1.5432e-05 prot_Q9NRX4 [extracellular] + pmet_HMR_6512 [cytosol] => FAD [extracellular] | several | - | PHPT1 | -
HMR_6512No3: (No3) | 2.8607e-07 prot_Q13613 [extracellular] + pmet_HMR_6512 [cytosol] => FAD [extracellular] | several | - | MTMR1 | -
HMR_6512No4: (No4) | 7.8468e-07 prot_O14494 [extracellular] + pmet_HMR_6512 [cytosol] => FAD [extracellular] | several | - | PLPP1 | -
HMR_6512No5: (No5) | pmet_HMR_6512 [cytosol] + 0.0030864 prot_Q96Q11 [extracellular] => FAD [extracellular] | several | - | TRNT1 | -
HMR_6512No6: (No6) | 2.8607e-07 prot_Q13614 [extracellular] + pmet_HMR_6512 [cytosol] => FAD [extracellular] | several | - | MTMR2 | -
HMR_6512No7: (No7) | 2.8607e-07 prot_Q9BX95 [extracellular] + pmet_HMR_6512 [cytosol] => FAD [extracellular] | several | - | SGPP1 | -
HMR_6512No8: (No8) | 2.8607e-07 prot_Q9Y217 [extracellular] + pmet_HMR_6512 [cytosol] => FAD [extracellular] | several | - | MTMR6 | -
HMR_6512No9: (No9) | 7.8468e-07 prot_O43688 [extracellular] + pmet_HMR_6512 [cytosol] => FAD [extracellular] | several | - | PLPP2 | -
HMR_6512No10: (No10) | 7.8468e-07 prot_O14495 [extracellular] + pmet_HMR_6512 [cytosol] => FAD [extracellular] | several | - | PLPP3 | -
arm_HMR_4843: (arm) | GDP [cytosol] + GTP [mitochondria] => pmet_HMR_4843 [cytosol] | several | - | ALDH3A1 or ALDH1A3 | -
HMR_4843No1: (No1) | 5.2411e-06 prot_P30838 [extracellular] + pmet_HMR_4843 [cytosol] => GDP [mitochondria] + GTP [cytosol] | several | - | ALDH3A1 | -
HMR_4843No2: (No2) | 5.2411e-06 prot_P47895 [extracellular] + pmet_HMR_4843 [cytosol] => GDP [mitochondria] + GTP [cytosol] | several | - | ALDH1A3 | -
HMR_8089No1: (No1) | L-3-amino-isobutanoate [mitochondria] + 9.5238e-06 prot_P80404 [extracellular] => L-3-amino-isobutanoate [cytosol] | several | - | ABAT | -
HMR_8614No1: (No1) | cob(II)alamin [cytosol] + 1.1574e-06 prot_Q8IVH4 [extracellular] => cob(II)alamin [mitochondria] | several | - | ENSG00000151611 | -
arm_HMR_4908: (arm) | ADP [cytosol] + ATP [peroxisome] => pmet_HMR_4908 [cytosol] | several | - | NME1-NME2 or NME3 or NME4 or NME5 or NME7 or AK9 or NME6 or NME1 or NME2 | -
HMR_4908No1: (No1) | 1.0522e-06 prot_Q13232 [extracellular] + pmet_HMR_4908 [cytosol] => ADP [peroxisome] + ATP [cytosol] | several | - | NME3 | -
HMR_4908No2: (No2) | 1.0522e-06 prot_O00746 [extracellular] + pmet_HMR_4908 [cytosol] => ADP [peroxisome] + ATP [cytosol] | several | - | NME4 | -
HMR_4908No3: (No3) | 1.0522e-06 prot_P56597 [extracellular] + pmet_HMR_4908 [cytosol] => ADP [peroxisome] + ATP [cytosol] | several | - | NME5 | -
HMR_4908No4: (No4) | 1.0522e-06 prot_Q9Y5B8 [extracellular] + pmet_HMR_4908 [cytosol] => ADP [peroxisome] + ATP [cytosol] | several | - | NME7 | -
HMR_4908No5: (No5) | 1.0522e-06 prot_Q5TCS8 [extracellular] + pmet_HMR_4908 [cytosol] => ADP [peroxisome] + ATP [cytosol] | several | - | AK9 | -
HMR_4908No6: (No6) | 1.0522e-06 prot_O75414 [extracellular] + pmet_HMR_4908 [cytosol] => ADP [peroxisome] + ATP [cytosol] | several | - | NME6 | -
HMR_4908No7: (No7) | 1.0522e-06 prot_P15531 [extracellular] + pmet_HMR_4908 [cytosol] => ADP [peroxisome] + ATP [cytosol] | several | - | NME1 | -
HMR_4908No8: (No8) | 1.0522e-06 prot_P22392 [extracellular] + pmet_HMR_4908 [cytosol] => ADP [peroxisome] + ATP [cytosol] | several | - | NME2 | -
arm_HMR_4907: (arm) | ADP [lysosome] + ATP [cytosol] => pmet_HMR_4907 [lysosome] | several | - | NME1-NME2 or NME3 or NME4 or NME5 or NME7 or AK9 or NME6 or NME1 or NME2 | -
HMR_4907No1: (No1) | 1.0522e-06 prot_Q13232 [extracellular] + pmet_HMR_4907 [lysosome] => ADP [cytosol] + ATP [lysosome] | several | - | NME3 | -
HMR_4907No2: (No2) | 1.0522e-06 prot_O00746 [extracellular] + pmet_HMR_4907 [lysosome] => ADP [cytosol] + ATP [lysosome] | several | - | NME4 | -
HMR_4907No3: (No3) | 1.0522e-06 prot_P56597 [extracellular] + pmet_HMR_4907 [lysosome] => ADP [cytosol] + ATP [lysosome] | several | - | NME5 | -
HMR_4907No4: (No4) | 1.0522e-06 prot_Q9Y5B8 [extracellular] + pmet_HMR_4907 [lysosome] => ADP [cytosol] + ATP [lysosome] | several | - | NME7 | -
HMR_4907No5: (No5) | 1.0522e-06 prot_Q5TCS8 [extracellular] + pmet_HMR_4907 [lysosome] => ADP [cytosol] + ATP [lysosome] | several | - | AK9 | -
HMR_4907No6: (No6) | 1.0522e-06 prot_O75414 [extracellular] + pmet_HMR_4907 [lysosome] => ADP [cytosol] + ATP [lysosome] | several | - | NME6 | -
HMR_4907No7: (No7) | 1.0522e-06 prot_P15531 [extracellular] + pmet_HMR_4907 [lysosome] => ADP [cytosol] + ATP [lysosome] | several | - | NME1 | -
HMR_4907No8: (No8) | 1.0522e-06 prot_P22392 [extracellular] + pmet_HMR_4907 [lysosome] => ADP [cytosol] + ATP [lysosome] | several | - | NME2 | -
arm_HMR_4906: (arm) | ADP [endoplasmic reticulum] + ATP [cytosol] => pmet_HMR_4906 [endoplasmic reticulum] | several | - | NME1-NME2 or NME3 or NME4 or NME5 or NME7 or AK9 or NME6 or NME1 or NME2 | -
HMR_4906No1: (No1) | 1.0522e-06 prot_Q13232 [extracellular] + pmet_HMR_4906 [endoplasmic reticulum] => ADP [cytosol] + ATP [endoplasmic reticulum] | several | - | NME3 | -
HMR_4906No2: (No2) | 1.0522e-06 prot_O00746 [extracellular] + pmet_HMR_4906 [endoplasmic reticulum] => ADP [cytosol] + ATP [endoplasmic reticulum] | several | - | NME4 | -
HMR_4906No3: (No3) | 1.0522e-06 prot_P56597 [extracellular] + pmet_HMR_4906 [endoplasmic reticulum] => ADP [cytosol] + ATP [endoplasmic reticulum] | several | - | NME5 | -
HMR_4906No4: (No4) | 1.0522e-06 prot_Q9Y5B8 [extracellular] + pmet_HMR_4906 [endoplasmic reticulum] => ADP [cytosol] + ATP [endoplasmic reticulum] | several | - | NME7 | -
HMR_4906No5: (No5) | 1.0522e-06 prot_Q5TCS8 [extracellular] + pmet_HMR_4906 [endoplasmic reticulum] => ADP [cytosol] + ATP [endoplasmic reticulum] | several | - | AK9 | -
HMR_4906No6: (No6) | 1.0522e-06 prot_O75414 [extracellular] + pmet_HMR_4906 [endoplasmic reticulum] => ADP [cytosol] + ATP [endoplasmic reticulum] | several | - | NME6 | -
HMR_4906No7: (No7) | 1.0522e-06 prot_P15531 [extracellular] + pmet_HMR_4906 [endoplasmic reticulum] => ADP [cytosol] + ATP [endoplasmic reticulum] | several | - | NME1 | -
HMR_4906No8: (No8) | 1.0522e-06 prot_P22392 [extracellular] + pmet_HMR_4906 [endoplasmic reticulum] => ADP [cytosol] + ATP [endoplasmic reticulum] | several | - | NME2 | -
arm_ATPasel: V-Type ATPase, H+ Transporting, Lysosomal (arm) | ATP + H2O => pmet_ATPasel | cytosol | - | ((ATP6V0A1 and ATP6V0E1 and ATP6V0B and ATP6V0D1 and ATP6V0C) or (TCIRG1 and ATP6V0E1 and ATP6V0B and ATP6V0D1 and ATP6V0C) or (ATP6V0E1 and ATP6V0B and ATP6V0D1 and ATP6V0A2 and ATP6V0C)) and ((ATP6V1H and ATP6V1D and ATP6V1A and ATP6V1B1 and ATP6V1F and ATP6V1G1 and ATP6V1C1 and ATP6V1E2) or (ATP6V1H and ATP6V1D and ATP6V1A and ATP6V1F and ATP6V1G1 and ATP6V1C2 and ATP6V1B2 and ATP6V1E2) or (ATP6V1H and ATP6V1D and ATP6V1A and ATP6V1F and ATP6V1E1 and ATP6V1G1 and ATP6V1B2 and ATP6V1C1) or (ATP6V1H and ATP6V1D and ATP6V1A and ATP6V1B1 and ATP6V1F and ATP6V1E1 and ATP6V1G1 and ATP6V1C1) or (ATP6V1H and ATP6V1D and ATP6V1A and ATP6V1B1 and ATP6V1F and ATP6V1G1 and ATP6V1C2 and ATP6V1E2) or (ATP6V1H and ATP6V1D and ATP6V1A and ATP6V1B1 and ATP6V1F and ATP6V1E1 and ATP6V1G1 and ATP6V1C2) or (ATP6V1H and ATP6V1D and ATP6V1A and ATP6V1F and ATP6V1E1 and ATP6V1G1 and ATP6V1C2 and ATP6V1B2) or (ATP6V1H and ATP6V1D and ATP6V1A and ATP6V1F and ATP6V1G1 and ATP6V1B2 and ATP6V1C1 and ATP6V1E2)) | -
ATPaselNo1: V-Type ATPase, H+ Transporting, Lysosomal (No1) | pmet_ATPasel [cytosol] + 7.1225e-07 prot_O15342 [extracellular] + 7.1225e-07 prot_P27449 [extracellular] + 7.1225e-07 prot_P61421 [extracellular] + 7.1225e-07 prot_Q93050 [extracellular] + 7.1225e-07 prot_Q99437 [extracellular] => ADP [cytosol] + H+ [lysosome] + Pi [cytosol] | several | - | ATP6V0A1 and ATP6V0E1 and ATP6V0B and ATP6V0D1 and ATP6V0C | -
ATPaselNo2: V-Type ATPase, H+ Transporting, Lysosomal (No2) | pmet_ATPasel [cytosol] + 7.1225e-07 prot_O15342 [extracellular] + 7.1225e-07 prot_P27449 [extracellular] + 7.1225e-07 prot_P61421 [extracellular] + 7.1225e-07 prot_Q99437 [extracellular] + 7.1225e-07 prot_Q13488 [extracellular] => ADP [cytosol] + H+ [lysosome] + Pi [cytosol] | several | - | TCIRG1 and ATP6V0E1 and ATP6V0B and ATP6V0D1 and ATP6V0C | -
ATPaselNo3: V-Type ATPase, H+ Transporting, Lysosomal (No3) | pmet_ATPasel [cytosol] + 7.1225e-07 prot_O15342 [extracellular] + 7.1225e-07 prot_P27449 [extracellular] + 7.1225e-07 prot_P61421 [extracellular] + 7.1225e-07 prot_Q99437 [extracellular] + 7.1225e-07 prot_O75348 [extracellular] + 7.1225e-07 prot_P15313 [extracellular] + 7.1225e-07 prot_P21283 [extracellular] + 7.1225e-07 prot_P38606 [extracellular] + 7.1225e-07 prot_Q16864 [extracellular] + 7.1225e-07 prot_Q96A05 [extracellular] + 7.1225e-07 prot_Q9UI12 [extracellular] + 7.1225e-07 prot_Q9Y487 [extracellular] + 7.1225e-07 prot_Q9Y5K8 [extracellular] => ADP [cytosol] + H+ [lysosome] + Pi [cytosol] | several | - | ATP6V0E1 and ATP6V0B and ATP6V0D1 and ATP6V0A2 and ATP6V0C and ATP6V1H and ATP6V1D and ATP6V1A and ATP6V1B1 and ATP6V1F and ATP6V1G1 and ATP6V1C1 and ATP6V1E2 | -
ATPaselNo4: V-Type ATPase, H+ Transporting, Lysosomal (No4) | pmet_ATPasel [cytosol] + 7.1225e-07 prot_O75348 [extracellular] + 7.1225e-07 prot_P38606 [extracellular] + 7.1225e-07 prot_Q16864 [extracellular] + 7.1225e-07 prot_Q96A05 [extracellular] + 7.1225e-07 prot_Q9UI12 [extracellular] + 7.1225e-07 prot_Q9Y5K8 [extracellular] + 7.1225e-07 prot_P21281 [extracellular] + 7.1225e-07 prot_Q8NEY4 [extracellular] => ADP [cytosol] + H+ [lysosome] + Pi [cytosol] | several | - | ATP6V1H and ATP6V1D and ATP6V1A and ATP6V1F and ATP6V1G1 and ATP6V1C2 and ATP6V1B2 and ATP6V1E2 | -
ATPaselNo5: V-Type ATPase, H+ Transporting, Lysosomal (No5) | pmet_ATPasel [cytosol] + 7.1225e-07 prot_O75348 [extracellular] + 7.1225e-07 prot_P21283 [extracellular] + 7.1225e-07 prot_P38606 [extracellular] + 7.1225e-07 prot_Q16864 [extracellular] + 7.1225e-07 prot_Q9UI12 [extracellular] + 7.1225e-07 prot_Q9Y5K8 [extracellular] + 7.1225e-07 prot_P21281 [extracellular] + 7.1225e-07 prot_P36543 [extracellular] => ADP [cytosol] + H+ [lysosome] + Pi [cytosol] | several | - | ATP6V1H and ATP6V1D and ATP6V1A and ATP6V1F and ATP6V1E1 and ATP6V1G1 and ATP6V1B2 and ATP6V1C1 | -
ATPaselNo6: V-Type ATPase, H+ Transporting, Lysosomal (No6) | pmet_ATPasel [cytosol] + 7.1225e-07 prot_O75348 [extracellular] + 7.1225e-07 prot_P15313 [extracellular] + 7.1225e-07 prot_P21283 [extracellular] + 7.1225e-07 prot_P38606 [extracellular] + 7.1225e-07 prot_Q16864 [extracellular] + 7.1225e-07 prot_Q9UI12 [extracellular] + 7.1225e-07 prot_Q9Y5K8 [extracellular] + 7.1225e-07 prot_P36543 [extracellular] => ADP [cytosol] + H+ [lysosome] + Pi [cytosol] | several | - | ATP6V1H and ATP6V1D and ATP6V1A and ATP6V1B1 and ATP6V1F and ATP6V1E1 and ATP6V1G1 and ATP6V1C1 | -
ATPaselNo7: V-Type ATPase, H+ Transporting, Lysosomal (No7) | pmet_ATPasel [cytosol] + 7.1225e-07 prot_O75348 [extracellular] + 7.1225e-07 prot_P15313 [extracellular] + 7.1225e-07 prot_P38606 [extracellular] + 7.1225e-07 prot_Q16864 [extracellular] + 7.1225e-07 prot_Q96A05 [extracellular] + 7.1225e-07 prot_Q9UI12 [extracellular] + 7.1225e-07 prot_Q9Y5K8 [extracellular] + 7.1225e-07 prot_Q8NEY4 [extracellular] => ADP [cytosol] + H+ [lysosome] + Pi [cytosol] | several | - | ATP6V1H and ATP6V1D and ATP6V1A and ATP6V1B1 and ATP6V1F and ATP6V1G1 and ATP6V1C2 and ATP6V1E2 | -
ATPaselNo8: V-Type ATPase, H+ Transporting, Lysosomal (No8) | pmet_ATPasel [cytosol] + 7.1225e-07 prot_O75348 [extracellular] + 7.1225e-07 prot_P15313 [extracellular] + 7.1225e-07 prot_P38606 [extracellular] + 7.1225e-07 prot_Q16864 [extracellular] + 7.1225e-07 prot_Q9UI12 [extracellular] + 7.1225e-07 prot_Q9Y5K8 [extracellular] + 7.1225e-07 prot_Q8NEY4 [extracellular] + 7.1225e-07 prot_P36543 [extracellular] => ADP [cytosol] + H+ [lysosome] + Pi [cytosol] | several | - | ATP6V1H and ATP6V1D and ATP6V1A and ATP6V1B1 and ATP6V1F and ATP6V1E1 and ATP6V1G1 and ATP6V1C2 | -
ATPaselNo9: V-Type ATPase, H+ Transporting, Lysosomal (No9) | pmet_ATPasel [cytosol] + 7.1225e-07 prot_O75348 [extracellular] + 7.1225e-07 prot_P38606 [extracellular] + 7.1225e-07 prot_Q16864 [extracellular] + 7.1225e-07 prot_Q9UI12 [extracellular] + 7.1225e-07 prot_Q9Y5K8 [extracellular] + 7.1225e-07 prot_P21281 [extracellular] + 7.1225e-07 prot_Q8NEY4 [extracellular] + 7.1225e-07 prot_P36543 [extracellular] => ADP [cytosol] + H+ [lysosome] + Pi [cytosol] | several | - | ATP6V1H and ATP6V1D and ATP6V1A and ATP6V1F and ATP6V1E1 and ATP6V1G1 and ATP6V1C2 and ATP6V1B2 | -
ATPaselNo10: V-Type ATPase, H+ Transporting, Lysosomal (No10) | pmet_ATPasel [cytosol] + 7.1225e-07 prot_O75348 [extracellular] + 7.1225e-07 prot_P21283 [extracellular] + 7.1225e-07 prot_P38606 [extracellular] + 7.1225e-07 prot_Q16864 [extracellular] + 7.1225e-07 prot_Q96A05 [extracellular] + 7.1225e-07 prot_Q9UI12 [extracellular] + 7.1225e-07 prot_Q9Y5K8 [extracellular] + 7.1225e-07 prot_P21281 [extracellular] => ADP [cytosol] + H+ [lysosome] + Pi [cytosol] | several | - | ATP6V1H and ATP6V1D and ATP6V1A and ATP6V1F and ATP6V1G1 and ATP6V1B2 and ATP6V1C1 and ATP6V1E2 | -
arm_NaKt: Na+/K+ Exchanging ATPase (arm) | ATP [cytosol] + H2O [cytosol] + K+ [extracellular] + Na+ [cytosol] => pmet_NaKt [cytosol] | several | - | (ATP1B1 and ATP1A1) or (ATP1B3 and ATP1A1) | -
NaKtNo1: Na+/K+ Exchanging ATPase (No1) | pmet_NaKt [cytosol] + 9.2593e-05 prot_P05023 [extracellular] + 9.2593e-05 prot_P05026 [extracellular] => ADP [cytosol] + H+ [cytosol] + K+ [cytosol] + Na+ [extracellular] + Pi [cytosol] | several | - | ATP1B1 and ATP1A1 | -
NaKtNo2: Na+/K+ Exchanging ATPase (No2) | pmet_NaKt [cytosol] + 9.2593e-05 prot_P05023 [extracellular] + 9.2593e-05 prot_P54709 [extracellular] => ADP [cytosol] + H+ [cytosol] + K+ [cytosol] + Na+ [extracellular] + Pi [cytosol] | several | - | ATP1B3 and ATP1A1 | -
PSFLIPmNo1: Phosphatidylserine Flippase (No1) | ATP [cytosol] + H2O [cytosol] + PS-LD pool [cytosol] + 2.1786e-06 prot_Q9Y2Q0 [extracellular] => ADP [cytosol] + H+ [cytosol] + Pi [cytosol] + PS-LD pool [mitochondria] | several | - | ATP8A1 | -
FMNALKPleNo1: Acid Phosphatase (FMN), Extracellular (No1) | H2O + FMN + 1.0767e-06 prot_P24666 => Pi + riboflavin | extracellular | - | ACP1 | -
RIBFLVt3: Riboflavin Transport (ATP Dependent) | ATP [cytosol] + H2O [cytosol] + riboflavin [extracellular] => ADP [cytosol] + H+ [cytosol] + Pi [cytosol] + riboflavin [cytosol] | several | - | SLC52A3 | -
RIBFLVte: Secretion of Riboflavin | ATP [cytosol] + H2O [cytosol] + riboflavin [cytosol] => ADP [cytosol] + H+ [cytosol] + Pi [cytosol] + riboflavin [extracellular] | several | - | SLC52A2 | -
RTOTAL2FATPcNo1: Uptake of Rtotal2  (No1) | ATP [cytosol] + CoA [cytosol] + R Total 2 Position [extracellular] + 4.6296e-05 prot_Q6P1M0 [extracellular] => AMP [cytosol] + PPi [cytosol] + R Total 2 Coenzyme A [cytosol] | several | - | SLC27A4 | -
RTOTAL3FATPcNo1: Uptake of Rtotal3  (No1) | ATP [cytosol] + CoA [cytosol] + R Total 3 Position [extracellular] + 4.6296e-05 prot_Q6P1M0 [extracellular] => AMP [cytosol] + PPi [cytosol] + R Total 3 Coenzyme A [cytosol] | several | - | SLC27A4 | -
RTOTALFATPcNo1: Uptake of Rtotal  (No1) | ATP [cytosol] + CoA [cytosol] + R Total [extracellular] + 4.6296e-05 prot_Q6P1M0 [extracellular] => AMP [cytosol] + PPi [cytosol] + R Total Coenzyme A [cytosol] | several | - | SLC27A4 | -
arm_AK2LGCHOLABCt: 1-Alkyl 2-Acylglycerol 3-Phosphocholine Transport (arm) | 1-alkyl-2-lysoglycerol-3-phosphocholine + ATP + H2O => pmet_AK2LGCHOLABCt | cytosol | - | ATP8B1 or ATP8B2 or ABCA1 | -
AK2LGCHOLABCtNo1: 1-Alkyl 2-Acylglycerol 3-Phosphocholine Transport (No1) | pmet_AK2LGCHOLABCt [cytosol] + 2.1786e-06 prot_O43520 [extracellular] => 1-alkyl-2-lysoglycerol-3-phosphocholine [extracellular] + ADP [cytosol] + H+ [cytosol] + Pi [cytosol] | several | - | ATP8B1 | -
AK2LGCHOLABCtNo2: 1-Alkyl 2-Acylglycerol 3-Phosphocholine Transport (No2) | pmet_AK2LGCHOLABCt [cytosol] + 2.1786e-06 prot_P98198 [extracellular] => 1-alkyl-2-lysoglycerol-3-phosphocholine [extracellular] + ADP [cytosol] + H+ [cytosol] + Pi [cytosol] | several | - | ATP8B2 | -
AK2LGCHOLABCtNo3: 1-Alkyl 2-Acylglycerol 3-Phosphocholine Transport (No3) | 2.1786e-06 prot_O95477 [extracellular] + pmet_AK2LGCHOLABCt [cytosol] => 1-alkyl-2-lysoglycerol-3-phosphocholine [extracellular] + ADP [cytosol] + H+ [cytosol] + Pi [cytosol] | several | - | ABCA1 | -
arm_CE2537ABCt: Transport of 15-Hydroxy- (8Z, 11Z, 13E)-Eicosatrienoate, Active (arm) | ATP [cytosol] + H2O [cytosol] + 15(S)-HETrE [extracellular] => pmet_CE2537ABCt [cytosol] | several | - | SLC27A1 or SLC27A2 or SLC27A3 or SLC27A4 | -
CE2537ABCtNo1: Transport of 15-Hydroxy- (8Z, 11Z, 13E)-Eicosatrienoate, Active (No1) | 4.6296e-05 prot_Q6PCB7 [extracellular] + pmet_CE2537ABCt [cytosol] => 15(S)-HETrE [cytosol] + ADP [cytosol] + H+ [cytosol] + Pi [cytosol] | several | - | SLC27A1 | -
CE2537ABCtNo2: Transport of 15-Hydroxy- (8Z, 11Z, 13E)-Eicosatrienoate, Active (No2) | 0.0095785 prot_O14975 [extracellular] + pmet_CE2537ABCt [cytosol] => 15(S)-HETrE [cytosol] + ADP [cytosol] + H+ [cytosol] + Pi [cytosol] | several | - | SLC27A2 | -
CE2537ABCtNo3: Transport of 15-Hydroxy- (8Z, 11Z, 13E)-Eicosatrienoate, Active (No3) | 4.6296e-05 prot_Q5K4L6 [extracellular] + pmet_CE2537ABCt [cytosol] => 15(S)-HETrE [cytosol] + ADP [cytosol] + H+ [cytosol] + Pi [cytosol] | several | - | SLC27A3 | -
CE2537ABCtNo4: Transport of 15-Hydroxy- (8Z, 11Z, 13E)-Eicosatrienoate, Active (No4) | 4.6296e-05 prot_Q6P1M0 [extracellular] + pmet_CE2537ABCt [cytosol] => 15(S)-HETrE [cytosol] + ADP [cytosol] + H+ [cytosol] + Pi [cytosol] | several | - | SLC27A4 | -
arm_PAFABCt: Transport of 1-Alkyl 2-Acteylglycerol 3-Phosphocholine  (arm) | 2-acetyl-1-alkyl-sn-glycero-3-phosphocholine + ATP + H2O => pmet_PAFABCt | cytosol | - | ATP8B1 or ATP8B2 or ABCA1 | -
PAFABCtNo1: Transport of 1-Alkyl 2-Acteylglycerol 3-Phosphocholine  (No1) | 2.1786e-06 prot_O43520 [extracellular] + pmet_PAFABCt [cytosol] => 2-acetyl-1-alkyl-sn-glycero-3-phosphocholine [extracellular] + ADP [cytosol] + H+ [cytosol] + Pi [cytosol] | several | - | ATP8B1 | -
PAFABCtNo2: Transport of 1-Alkyl 2-Acteylglycerol 3-Phosphocholine  (No2) | 2.1786e-06 prot_P98198 [extracellular] + pmet_PAFABCt [cytosol] => 2-acetyl-1-alkyl-sn-glycero-3-phosphocholine [extracellular] + ADP [cytosol] + H+ [cytosol] + Pi [cytosol] | several | - | ATP8B2 | -
PAFABCtNo3: Transport of 1-Alkyl 2-Acteylglycerol 3-Phosphocholine  (No3) | 2.1786e-06 prot_O95477 [extracellular] + pmet_PAFABCt [cytosol] => 2-acetyl-1-alkyl-sn-glycero-3-phosphocholine [extracellular] + ADP [cytosol] + H+ [cytosol] + Pi [cytosol] | several | - | ABCA1 | -
arm_HMR_6512_REV: (reversible) (arm) | FAD => pmet_HMR_6512_REV | extracellular | - | MTREX or PHPT1 or MTMR1 or PLPP1 or TRNT1 or MTMR2 or SGPP1 or MTMR6 or PLPP2 or PLPP3 | -
HMR_6512_REVNo1: (reversible) (No1) | 1.2513e-05 prot_P42285 [extracellular] + pmet_HMR_6512_REV [extracellular] => FAD [cytosol] | several | - | MTREX | -
HMR_6512_REVNo2: (reversible) (No2) | 1.5432e-05 prot_Q9NRX4 [extracellular] + pmet_HMR_6512_REV [extracellular] => FAD [cytosol] | several | - | PHPT1 | -
HMR_6512_REVNo3: (reversible) (No3) | 2.8607e-07 prot_Q13613 [extracellular] + pmet_HMR_6512_REV [extracellular] => FAD [cytosol] | several | - | MTMR1 | -
HMR_6512_REVNo4: (reversible) (No4) | 7.8468e-07 prot_O14494 [extracellular] + pmet_HMR_6512_REV [extracellular] => FAD [cytosol] | several | - | PLPP1 | -
HMR_6512_REVNo5: (reversible) (No5) | 0.0030864 prot_Q96Q11 [extracellular] + pmet_HMR_6512_REV [extracellular] => FAD [cytosol] | several | - | TRNT1 | -
HMR_6512_REVNo6: (reversible) (No6) | 2.8607e-07 prot_Q13614 [extracellular] + pmet_HMR_6512_REV [extracellular] => FAD [cytosol] | several | - | MTMR2 | -
HMR_6512_REVNo7: (reversible) (No7) | 2.8607e-07 prot_Q9BX95 [extracellular] + pmet_HMR_6512_REV [extracellular] => FAD [cytosol] | several | - | SGPP1 | -
HMR_6512_REVNo8: (reversible) (No8) | 2.8607e-07 prot_Q9Y217 [extracellular] + pmet_HMR_6512_REV [extracellular] => FAD [cytosol] | several | - | MTMR6 | -
HMR_6512_REVNo9: (reversible) (No9) | 7.8468e-07 prot_O43688 [extracellular] + pmet_HMR_6512_REV [extracellular] => FAD [cytosol] | several | - | PLPP2 | -